Lipid Metabolism in an organism or community that the file does not name
Subsystem of SRR9274774.asm1 (Gibbons-Lab/2021_microbiome_course_data), a genome-scale metabolic model of an organism or community that the file does not name. It holds 7 reactions and 4 genes.
The model file names no subsystems; reactions are grouped by the subsystem or pathway that their identifiers have in BiGG, VMH, KEGG or MetaCyc, so a group may be only a fragment of its pathway.

1. Alkaline phosphatase
   Dihydroxyacetone phosphate + H2O → Dihydroxyacetone + Phosphate  (cytosol)
   Genes: k141_50_30

2. Glycerate kinase
   ATP + (R)-Glycerate → 3-Phospho-D-glycerate + ADP + H+  (cytosol)
   Genes: k141_53_6

3. Glycerophosphodiester phosphodiesterase (Glycerophosphocholine)
   Sn-Glycero-3-phosphocholine + H2O → Choline + Glycerol 3-phosphate + H+  (extracellular space)
   Genes: k141_11_18

4. Glycerophosphodiester phosphodiesterase (Glycerophosphoethanolamine)
   Glycerophosphoglycerol + H2O → Glycerol 3-phosphate + Glycerol + H+  (extracellular space)
   Genes: k141_11_18

5. Glycerophosphodiester phosphodiesterase (Glycerophosphoserine)
   Glycerophosphoserine + H2O → Glycerol 3-phosphate + H+ + L-Serine  (extracellular space)
   Genes: k141_11_18

6. Glycerophosphodiester phosphodiesterase (Glycerophosphoglycerol)
   Glycerophosphoglycerol [extracellular space] + H2O [cytosol] → Glycerol 3-phosphate [cytosol] + Glycerol [cytosol] + H+ [cytosol]
   Genes: k141_11_18

7. NAD diphosphatase, peroxisomal
   H2O + NAD+ ⇌ AMP + NMN + 2 H+  (cytosol)
   Genes: k141_57_32